One subsystem of 1249652.3 (emmamglass/Bacterial_Pathogens_GENRE_Database), a genome-scale metabolic model of Ehrlichia chaffeensis str. Jax: 6 reactions and 3 genes.
The model file names no subsystems; reactions are grouped by the subsystem or pathway that their identifiers have in BiGG, VMH, KEGG or MetaCyc, so a group may be only a fragment of its pathway.
Identifiers like bph:Bphy_4909 are KEGG genes, often of other species, which seem to stand in for this genome's matching genes.

- CDP-4-dehydro-3,6-dideoxy-D-glucose + H2O + NAD ⇌ CDP-4-dehydro-6-deoxy-D-glucose + NADH + H+ in the cytosol. CDP-4-dehydro-3,6-dideoxy-D-glucose:NAD+ 3-oxydoreductase (EC 1.17.1.1), encoded by bph:Bphy_4909.
- H2O + NADP + CDP-4-dehydro-3,6-dideoxy-D-glucose ⇌ NADPH + H+ + CDP-4-dehydro-6-deoxy-D-glucose in the cytosol. CDP-4-dehydro-3,6-dideoxy-D-glucose:NADP+ 3-oxydoreductase (EC 1.17.1.1), encoded by bph:Bphy_4909.
- D-Glucosamine1-phosphate + Acetyl-CoA → CoA + H+ + N-Acetyl-D-glucosamine1-phosphate in the cytosol. Glucosamine-1-Phosphate N-Acetyltransferase (EC 2.3.1.157), encoded by cle:Clole_1100.
- UTP + N-Acetyl-D-glucosamine1-phosphate ⇌ UDP-N-acetylglucosamine + PPi in the cytosol. Udp-N-Acetylglucosamine Diphosphorylase (EC 2.7.7.23), encoded by cle:Clole_1100.
- H2O ⇌ N-Acetyl-D-glucosaminide in the cytosol. [1,4-(N-Acetyl-beta-D-glucosaminyl)]n glycanohydrolase (EC 3.2.1.14), encoded by roc:HF520_08005.
- H2O → N-Acetyl-beta-D-glucosamine in the cytosol. [1,4-(N-Acetyl-beta-D-glucosaminyl)]n glycanohydrolase (EC 3.2.1.14), encoded by roc:HF520_08005.

Genes: bph:Bphy_4909, cle:Clole_1100, roc:HF520_08005

Subsystem: Amino sugar and nucleotide sugar metabolism